One subsystem of GCF_964252155.1 (pascalaldo/bigg_models_data), a genome-scale metabolic model of an organism or community that the file does not name: 7 reactions and 17 genes.
The model file names no subsystems; reactions are grouped by the subsystem or pathway that their identifiers have in BiGG, VMH, KEGG or MetaCyc, so a group may be only a fragment of its pathway.

1. ATP synthase (four protons for one ATP) (periplasm), EC 3.6.3.14
   ADP [cytosol] + 4 H+ [periplasm] + Phosphate [cytosol] <=> ATP [cytosol] + H2O [cytosol] + 3 H+ [cytosol]
   Genes: CLOINNGCF_964252155_06370 or (CLOINNGCF_964252155_06365 and CLOINNGCF_964252155_06370)
   MetaNetX MNXR96136

2. Calcium transport via ABC system, EC 3.6.3.8
   ATP [cytosol] + Calcium [extracellular space] + H2O [cytosol] => ADP [cytosol] + Calcium [cytosol] + H+ [cytosol] + Phosphate [cytosol]
   Genes: CLOINNGCF_964252155_05430 or CLOINNGCF_964252155_09910
   Rhea 18105, 18106; MetaNetX MNXR96434

3. Nitrite Reductase (NADH), EC 1.7.1.15, 1.7.1.4
   5 H+ + 3 Nicotinamide adenine dinucleotide - reduced + Nitrite => 2 H2O + 3 Nicotinamide adenine dinucleotide + Ammonium  (cytosol)
   Genes: CLOINNGCF_964252155_12935 or CLOINNGCF_964252155_13395
   Rhea 24628, 24629; KEGG R00787; MetaNetX MNXR102062

4. Quinol monooxygenase (Ubiquinol-8)
   2 O2 + Ubiquinol-8 => 2 H+ + 2 Superoxide anion + Ubiquinone-8  (cytosol)
   Rhea 29175, 29176; MetaNetX MNXR103392

5. Thioredoxin reductase (NADPH), EC 1.6.4.5, 1.8.1.9
   H+ + Nicotinamide adenine dinucleotide phosphate - reduced + Oxidized thioredoxin => Nicotinamide adenine dinucleotide phosphate + Reduced thioredoxin  (cytosol)
   Genes: CLOINNGCF_964252155_00765 or CLOINNGCF_964252155_00770 or CLOINNGCF_964252155_02795 or CLOINNGCF_964252155_05070 or CLOINNGCF_964252155_05295 or CLOINNGCF_964252155_05930 or CLOINNGCF_964252155_09115 or CLOINNGCF_964252155_09120 or CLOINNGCF_964252155_13905
   KEGG R02016; MetaNetX MNXR104766

6. Cytochrome oxidase bd (menaquinol-8: 2 protons) (periplasm)
   2 H+ [cytosol] + Menaquinol 8 [cytosol] + 0.5 O2 [cytosol] => H2O [cytosol] + 2 H+ [periplasm] + Menaquinone 8 [cytosol]
   Genes: CLOINNGCF_964252155_18355
   MetaNetX MNXR97032

7. NADPH Quinone Reductase (Menaquinone-8)
   H+ + Menaquinone 8 + Nicotinamide adenine dinucleotide phosphate - reduced => Menaquinol 8 + Nicotinamide adenine dinucleotide phosphate  (cytosol)
   Genes: CLOINNGCF_964252155_03245
   Rhea 29115, 29116; MetaNetX MNXR101892

Genes: CLOINNGCF_964252155_06370, CLOINNGCF_964252155_06365, CLOINNGCF_964252155_05430, CLOINNGCF_964252155_09910, CLOINNGCF_964252155_18355, CLOINNGCF_964252155_03245, CLOINNGCF_964252155_12935, CLOINNGCF_964252155_13395, CLOINNGCF_964252155_00765, CLOINNGCF_964252155_00770, CLOINNGCF_964252155_02795, CLOINNGCF_964252155_05070, CLOINNGCF_964252155_05295, CLOINNGCF_964252155_05930, CLOINNGCF_964252155_09115, CLOINNGCF_964252155_09120, CLOINNGCF_964252155_13905

Subsystem: Oxidative Phosphorylation